One subsystem of AGORA2 Staphylococcus aureus subsp aureus IS 88, a genome-scale metabolic model of Staphylococcus aureus subsp aureus IS 88, version 2.01: 5 reactions and 5 genes.

1. acetolactate decarboxylase, EC 4.1.1.5
   (S)-2-Acetolactate + H+ -> (R)-Acetoin + CO2  (cytosol)
   Genes: IS88_RS13120 or IS88_RS17175

2. acetoin dehydrogenase complex, EC 2.3.1.190
   (R)-Acetoin + CoA + NAD+ <-> Acetaldehyde + Acetyl-CoA + H+ + NADH  (cytosol)

3. R R butanediol dehydrogenase, EC 1.1.1.4
   R R 2 3 Butanediol + NAD+ <-> (R)-Acetoin + H+ + NADH  (cytosol)
   Genes: IS88_RS11885

4. acyl-CoA dehydrogenase (butanoyl-CoA), EC 1.3.8.1
   crotonoyl-CoA(4-) + H+ + NADH <-> Butanoyl-CoA + NAD+  (cytosol)
   Genes: IS88_RS16020 or IS88_RS05405

5. acyl-CoA dehydrogenase (hexanoyl-CoA), EC 1.3.8.1
   H+ + trans-Hex-2-enoyl-CoA + NADH <-> Hexanoyl-CoA (n-C6:0CoA) + NAD+  (cytosol)
   Genes: IS88_RS05405 or IS88_RS16020

Subsystem: Butanoate metabolism